Methane metabolism - Bacillus sp. WR11
KEGG pathway bawr00680
Organism: Bacillus sp. WR11 (Prokaryotes > Bacteria > Bacilli > Bacillus)
Projected from a reference pathway through KEGG orthologs, so not all of it need apply to this organism.
Only part of this genome's gene assignments is listed here.
Class: Metabolism > Energy metabolism

Methane is metabolized principally by methanotrophs and methanogens in the global carbon cycle. Methanotrophs consume methane as the only source of carbon, while methanogens produce methane as a metabolic byproduct. Methylotrophs, which are microorganisms that can obtain energy for growth by oxidizing one-carbon compounds, such as methanol and methane, are situated between methanotrophs and methanogens. Methanogens can obtain energy for growth by converting a limited number of substrates to methane under anaerobic conditions. Three types of methanogenic pathways are known: CO2 to methane, methanol to methane, and acetate to methane. Methanogens use 2-mercaptoethanesulfonate (CoM; coenzyme M) as the terminal methyl carrier in methanogenesis and have four enzymes for CoM biosynthesis. Coenzyme B-Coenzyme M heterodisulfide reductase (Hdr), requiring for the final reaction steps of methanogenic pathway, is divided into two types: cytoplasmic HdrABC in most methanogens and membrane-bound HdrED in Methanosarcina species. In methanotrophs and methyltrophs methane is oxidized to form formaldehyde, which is at the diverging point for further oxidation to CO2 for energy source and assimilation for biosynthesis. There are three pathways that convert formaldehyde to C2 or C3 compounds: serine pathway, ribulose monophosphate pathway, and xylulose monophosphate pathway. The first two pathways are found in prokaryotes and the third is found in yeast. As a special case of methylotrophs, various amines can be used as carbon sources in trimethylamine metabolism.

Formaldehyde assimilation, ribulose monophosphate pathway (module M00345, complete in this genome)
1. D-Ribulose 5-phosphate + Formaldehyde <=> D-arabino-Hex-3-ulose 6-phosphate (R05338, EC 4.1.2.43). Catalysed by 3-hexulose-6-phosphate synthase: hxlA (D9C22_01975).
2. D-arabino-Hex-3-ulose 6-phosphate <=> D-Fructose 6-phosphate (R05339, EC 5.3.1.27). Catalysed by 6-phospho-3-hexuloisomerase: hxlB (D9C22_01970).
3. D-Fructose 6-phosphate => D-Fructose 1,6-bisphosphate. Reaction R00756.
4. D-Fructose 1,6-bisphosphate <=> D-Glyceraldehyde 3-phosphate. Reaction R01068.

Serine biosynthesis, glycerate-3P => serine (module M00020, partly present)
1. 3-Phospho-D-glycerate => 3-Phosphonooxypyruvate. Reaction R01513.
2. 3-Phosphonooxypyruvate => O-Phospho-L-serine. O-Phospho-L-serine + 2-Oxoglutarate <=> 3-Phosphonooxypyruvate + L-Glutamate (R04173, EC 2.6.1.52). Catalysed by phosphoserine aminotransferase: serC (D9C22_05370).
3. O-Phospho-L-serine => L-Serine. O-Phospho-L-serine + H2O <=> L-Serine + Orthophosphate (R00582, EC 3.1.3.3). Catalysed by phosphoserine phosphatase: D9C22_15475.

Further reactions
Oxaloacetate => (S)-Malate. (S)-Malate + NAD+ <=> Oxaloacetate + NADH + H+ (R00342, EC 1.1.1.37). Catalysed by malate dehydrogenase: mdh (D9C22_15565).
Acetyl phosphate <=> Acetyl-CoA. Acetyl-CoA + Orthophosphate <=> CoA + Acetyl phosphate (R00230, EC 2.3.1.8). Catalysed by phosphate acetyltransferase: pta (D9C22_20235).
(2R)-3-Sulfolactate => 3-Sulfopyruvate. (2R)-3-Sulfolactate + NAD+ <=> 3-Sulfopyruvate + NADH + H+ (R07136, EC 1.1.1.37). Catalysed by malate dehydrogenase: mdh.
Formate => CO2. Formate + NAD+ <=> H+ + CO2 + NADH (R00519, EC 1.17.1.9). Catalysed by formate dehydrogenase major subunit: D9C22_14565.
Formaldehyde => Formate. Formaldehyde + NAD+ + H2O <=> Formate + NADH + H+ (R00604, EC 1.2.1.46). Catalysed by glutathione-independent formaldehyde dehydrogenase: fdhA (D9C22_21610).
S-(Hydroxymethyl)glutathione => S-Formylglutathione. S-(Hydroxymethyl)glutathione + NAD+ <=> S-Formylglutathione + NADH + H+ (R06983, EC 1.1.1.284). Catalysed by S-(hydroxymethyl)glutathione dehydrogenase / alcohol dehydrogenase: D9C22_14425.

Modules complete in this genome
Formaldehyde assimilation, ribulose monophosphate pathway (M00345)
